Nitrogen cycle - Nonomuraea gerenzanensis
KEGG pathway ngn01310
Organism: Nonomuraea gerenzanensis (Prokaryotes > Bacteria > Actinomycetota > Nonomuraea)
The steps and any description are KEGG's general ones. This genome's genes are matched to them by orthology.
Only part of this genome's gene assignments is listed here.
Class: Pathway map

[Dissimilatory nitrate reduction, nitrate => ammonia (module M00530, complete in this genome)]
1) Nitrate => Nitrite. Nitrite + Acceptor + H2O <=> Nitrate + Reduced acceptor (R00798, EC 1.7.99.-). Catalysed by nitrate reductase / nitrite oxidoreductase, alpha subunit: LCN96_44520, LCN96_49630; nitrate reductase / nitrite oxidoreductase, beta subunit: narH (LCN96_44515), narH (LCN96_49635); assimilatory nitrate reductase catalytic subunit: LCN96_42160; nitrate reductase gamma subunit: narI (LCN96_44505), narI (LCN96_49645). Alternatively: Nitrate + Hydroquinone <=> Nitrite + Quinone + H2O (R09497, EC 1.7.5.1). Catalysed by nitrate reductase / nitrite oxidoreductase, alpha subunit: LCN96_44520, LCN96_49630; nitrate reductase / nitrite oxidoreductase, beta subunit: narH; nitrate reductase gamma subunit: narI.
2) Nitrite => Ammonia. Ammonia + 3 NAD+ + 2 H2O <=> Nitrite + 3 NADH + 3 H+ (R00787, EC 1.7.1.15). Catalysed by nitrite reductase (NADH) large subunit: nirB (LCN96_42150); nitrite reductase (NADH) small subunit: nirD (LCN96_42145).

[Modules complete in this genome]
Dissimilatory nitrate reduction, nitrate => ammonia (M00530)
